Cardiolipin Biosynthesis CL(20:3(11Z,14Z,17Z)/20:2(11Z,14Z)/20:2(11Z,14Z)/20:5(5Z,8Z,11Z,14Z,17Z)) (SMP0329875)

Organism: Mus musculus
Category: Metabolite Pathway / Metabolic

Summary:
Cardiolipin (CL) is an important component of the inner mitochondrial membrane where it constitutes about 20% of the total lipid composition. It is essential for the optimal function of numerous enzymes that are involved in mitochondrial energy metabolism (Wikipedia). Cardiolipin biosynthesis occurs mainly in the mitochondria, but there also exists an alternative synthesis route for CDP-diacylglycerol that takes place in the endoplasmic reticulum. This second route may supplement this pathway. All membrane-localized enzymes are coloured dark green in the image. First, dihydroxyacetone phosphate (or glycerone phosphate) from glycolysis is used by the cytosolic enzyme glycerol-3-phosphate dehydrogenase [NAD(+)] to synthesize sn-glycerol 3-phosphate. Second, the mitochondrial outer membrane enzyme glycerol-3-phosphate acyltransferase esterifies an acyl-group to the sn-1 position of sn-glycerol 3-phosphate to form 1-acyl-sn-glycerol 3-phosphate (lysophosphatidic acid or LPA). Third, the enzyme 1-acyl-sn-glycerol-3-phosphate acyltransferase converts LPA into phosphatidic acid (PA or 1,2-diacyl-sn-glycerol 3-phosphate) by esterifying an acyl-group to the sn-2 position of the glycerol backbone. PA is then transferred to the inner mitochondrial membrane to continue cardiolipin synthesis. Fourth, magnesium-dependent phosphatidate cytidylyltransferase catalyzes the conversion of PA into CDP-diacylglycerol. Fifth, CDP-diacylglycerol--glycerol-3-phosphate 3-phosphatidyltransferase synthesizes phosphatidylglycerophosphate (PGP). Sixth, phosphatidylglycerophosphatase and protein-tyrosine phosphatase dephosphorylates PGP to form phosphatidylglycerol (PG). Last, cardiolipin synthase catalyzes the synthesis of cardiolipin by transferring a phosphatidyl group from a second CDP-diacylglycerol to PG. It requires a divalent metal cation cofactor.

References:
PMID 3027100, PMID 3755721, PMID 3015943, PMID 1721057, PMID 16682971, PMID 16141072